Path2Models BMID000000140243: Insect hormone biosynthesis
Organism: Legionella longbeachae serogroup 1 (strain NSW150)
2 reactions and 2 genes.
The model assigns no subsystems; reactions are grouped by the KEGG pathway of their KEGG reaction, so a group may be only a fragment of its pathway. Arrows are two-way because the pipeline did not curate directions.

- H(+) + NADPH + cholesta-5,7-dien-3beta-ol <-> cholesterol + NADP(+) in the intracellular. Cholesterol:NADP+ delta7-oxidoreductase (EC 1.3.1.21), encoded by LLO_RS06795 [LLO_1320] or MetaCyc_GJAR_1417_MONOMER.
- H(+) + (2E,6E)-farnesal + NADPH <-> (2E,6E)-farnesol + NADP(+) in the intracellular. 2-trans,6-trans-farnesol:NADP+ 1-oxidoreductase (EC 1.1.1.216), no gene assigned.